One subsystem of Path2Models BMID000000142208, a genome-scale metabolic model of Streptococcus suis SC070731: 17 reactions and 24 genes.
The model assigns no subsystems; reactions are grouped by the KEGG pathway of their KEGG reaction, so a group may be only a fragment of its pathway. Arrows are two-way because the pipeline did not curate directions.

reaction | equation | compartment | EC | gene rule | PMID
isocitrate hydro-lyase (cis-aconitate-forming) | H2O + cis-aconitate(3-) <-> isocitrate(3-) | intracellular | 4.2.1.3 | NJAUSS_1114 | -
Isocitrate:NADP+ oxidoreductase (decarboxylating) | CO(2) + 2-oxoglutarate + NADPH <-> NADP(+) + isocitrate(3-) | intracellular | 1.1.1.42 | NJAUSS_1112 | -
5,10-methylenetetrahydrofolate:NADP+ oxidoreductase | (6R)-5,10-methylenetetrahydrofolate + NADP(+) <-> (6R)-5,10-methenyltetrahydrofolate + NADPH | intracellular | 1.5.1.5 | NJAUSS_0468 | -
5,10-Methenyltetrahydrofolate 5-hydrolase (decyclizing) | H2O + (6R)-5,10-methenyltetrahydrofolate <-> H(+) + 10-formyltetrahydrofolate(2-) | intracellular | 3.5.4.9, 6.3.4.3 | NJAUSS_0468 | -
Formate:tetrahydrofolate ligase (ADP-forming) | ATP + formate + (6S)-5,6,7,8-tetrahydrofolate <-> 10-formyltetrahydrofolate(2-) + ADP + phosphate | intracellular | 3.5.4.9, 6.3.4.3 | NJAUSS_0746 or NJAUSS_0048 or NJAUSS_0049 | -
citrate hydro-lyase (cis-aconitate-forming) | H2O + cis-aconitate(3-) <-> citrate | intracellular | 4.2.1.3, 4.2.1.4 | NJAUSS_1114 | -
acetyl-CoA:oxaloacetate C-acetyltransferase [(pro-S)-carboxymethyl-forming, ADP-phosphorylating] | CoA + citrate + ATP <-> acetyl-CoA(4-) + oxaloacetate + ADP + phosphate | intracellular | 2.3.3.8, 4.1.3.6 | NJAUSS_1113 | -
Acetyl-CoA:acetyl-CoA C-acetyltransferase | CoA + acetoacetyl-CoA(4-) <-> 2 acetyl-CoA(4-) | intracellular | 2.3.1.16, 2.3.1.9 | NJAUSS_1517 | -
acetyl-CoA:phosphate acetyltransferase | CoA + acetyl phosphate(2-) <-> acetyl-CoA(4-) + phosphate | intracellular | 2.3.1.8 | NJAUSS_0989 | -
Acetyl-CoA:carbon-dioxide ligase (ADP-forming) | H(+) + malonyl-CoA(5-) + ADP + phosphate <-> acetyl-CoA(4-) + ATP + bicarbonate | intracellular | 6.4.1.2 | NJAUSS_1656 or NJAUSS_1657 or NJAUSS_1658 or NJAUSS_1660 | -
pyruvate:ferredoxin 2-oxidoreductase (CoA-acetylating) | H(+) + CO(2) + reduced ferredoxin + acetyl-CoA(4-) <-> CoA + oxidized ferredoxin + pyruvate | intracellular | 1.2.7.-, 1.2.7.1 | NJAUSS_0206 or NJAUSS_0766 or NJAUSS_1693 or NJAUSS_1694 or NJAUSS_1695 or NJAUSS_1696 | -
2-oxoglutarate:ferredoxin oxidoreductase (decarboxylating) | 2 H(+) + CO(2) + 2 reduced ferredoxin + succinyl-CoA(5-) <-> CoA + 2 oxidized ferredoxin + 2-oxoglutarate | intracellular | 1.2.7.3 | NJAUSS_1693 | -
ATP:pyruvate,water phosphotransferase | H2O + pyruvate + ATP <-> 2 H(+) + AMP + phosphoenolpyruvate + phosphate | intracellular | 2.7.9.2 | NJAUSS_0512 | -
phosphate:oxaloacetate carboxy-lyase (adding phosphate;phosphoenolpyruvate-forming) | H(+) + oxaloacetate + phosphate <-> CO(2) + H2O + phosphoenolpyruvate | intracellular | 4.1.1.31 | NJAUSS_0496 | -
ATP:acetate phosphotransferase | acetyl phosphate(2-) + ADP <-> acetate + ATP | intracellular | 2.7.2.1, 2.7.2.15 | NJAUSS_0153 | -
Succinate:(acceptor) oxidoreductase | H(+) + succinate(2-) + FAD <-> H(+) + FADH2 + fumarate(2-) | intracellular | 1.3.5.1, 1.3.99.1 | NJAUSS_1974 | -
5-methyltetrahydrofolate:NAD+ oxidoreductase | H(+) + NADH(2-) + (6R)-5,10-methylenetetrahydrofolate <-> 5-methyltetrahydrofolate(2-) + NAD(+) | intracellular | 1.5.1.20 | NJAUSS_1639 | -

Genes: NJAUSS_1114, NJAUSS_1517, NJAUSS_0989, NJAUSS_0153, NJAUSS_1112, NJAUSS_0496, NJAUSS_1656, NJAUSS_1657, NJAUSS_1658, NJAUSS_1660, NJAUSS_1974, NJAUSS_1639, NJAUSS_0468, NJAUSS_0746, NJAUSS_0048, NJAUSS_0049, NJAUSS_0206, NJAUSS_0766, NJAUSS_1693, NJAUSS_1694, NJAUSS_1695, NJAUSS_1696, NJAUSS_1113, NJAUSS_0512

Subsystem: Carbon fixation pathways in prokaryotes